Generated by getModelFromHomology using iTO977 and KEGG (ModelSEED/ModelSEEDDatabase): Glyoxalate and dicarboxylate metabolism
Organism: an organism or community that the file does not name
3 reactions.

- (R)-S-lactoylglutathione ⇌ (R)-lactate + glutathione in the mitochondrion. Hydroxyacylglutathione hydrolase, mitochondrial (EC 3.1.2.6), no gene assigned.
- glutathione + methylglyoxal ⇌ (R)-S-lactoylglutathione in the cytoplasm. Lactoylglutathione lyase (EC 4.4.1.5), no gene assigned.
- (R)-S-lactoylglutathione ⇌ glutathione + (R)-lactate in the cytoplasm. Hydroxyacylglutathione hydrolase, cytoplasmic isozyme (EC 3.1.2.6), no gene assigned.